One subsystem of blankName (saracardoso/Metabolic_Models), a genome-scale metabolic model of Homo sapiens: 62 reactions and 18 genes.

- dihydrobiopterin + H+ + NADH → NAD+ + tetrahydrobiopterin in the cytosol. MAR03925 (EC 1.5.1.34), encoded by QDPR. PMID 7317032. Closed in the default model.
- folate + NADH ⇌ dihydrofolate + NAD+ in the cytosol. MAR04654 (EC 1.5.1.3), encoded by DHFR2 or DHFR. PMID 15153070, 1631094, 6882460.
- dihydrofolate + H+ + NADH ⇌ NAD+ + THF in the cytosol. MAR04332 (EC 1.5.1.3), encoded by DHFR2 or DHFR. PMID 15153070, 1631094, 6882460.
- formaldehyde + THF → 5,10-methylene-THF + H2O in the cytosol. MAR03972, no gene assigned. Closed in the default model.
- 5,10-methenyl-THF + NADPH ⇌ 5,10-methylene-THF + NADP+ in the cytosol. MAR04442 (EC 1.5.1.5), encoded by MTHFD1. PMID 12937168, 14597174, 15033905, 16171773, 23838, 3053686, 8218174.
- 5,10-methylene-THF + 2 H+ + NADPH → 5-methyl-THF + NADP+ in the cytosol. MAR04446 (EC 1.5.1.20), encoded by MTHFR. PMID 7920641.
- 5,10-methylene-THF + 2 H+ + NADH → 5-methyl-THF + NAD+ in the cytosol. MAR04448 (EC 1.5.1.20), encoded by MTHFR. PMID 1119805, 2383427.
- 5,10-methenyl-THF + NADH ⇌ 5,10-methylene-THF + NAD+ in the cytosol. MAR08144 (EC 1.5.1.5), encoded by MTHFD1.
- dihydrofolate + H+ + NADPH ⇌ NADP+ + THF in the cytosol. MAR04333 (EC 1.5.1.3), encoded by DHFR2 or DHFR. PMID 15153070, 16171773, 1631094, 6882460, 962851.
- ATP + formate + THF → 10-formyl-THF + ADP + Pi in the cytosol. MAR04338 (EC 3.5.4.9, 6.3.4.3), encoded by MTHFD1. PMID 12024029, 16171773, 3053686.
- 10-formyl-THF + H2O + NADP+ → CO2 + H+ + NADPH + THF in the cytosol. MAR04336 (EC 1.5.1.6), encoded by ALDH1L2 or ALDH1L1. PMID 10204077, 12065246, 2733692, 3196754. Closed in the default model.
- 4 ATP + 4 glutamate + THF → 4 ADP + 4 H+ + pentaglutamyl-folate(THF) + 4 Pi in the cytosol. MAR08108 (EC 6.3.2.17), encoded by FPGS.
- ATP + glutamate + pentaglutamyl-folate(THF) → ADP + H+ + hexaglutamyl-folate(THF) + Pi in the cytosol. MAR08109 (EC 6.3.2.17), encoded by FPGS.
- ATP + glutamate + hexaglutamyl-folate(THF) → ADP + H+ + heptaglutamyl-folate(THF) + Pi in the cytosol. MAR08110 (EC 6.3.2.17), encoded by FPGS.
- 10-formyl-THF + H+ ⇌ 5,10-methenyl-THF + H2O in the cytosol. MAR04503 (EC 3.5.4.9), encoded by MTHFD1. PMID 12937168, 16171773, 3053686.
- 5,10-methenyl-THF + NH3 → 5-formiminotetrahydrofolate + H+ in the cytosol. MAR03929 (EC 4.3.1.4), encoded by FTCD. PMID 10673422, 10773664, 14697341, 15272307, 7050870. Closed in the default model.
- 10-formyl-THF + 4 ATP + 4 glutamate → 10-formyl-THF-glu(5) + 4 ADP + 4 H+ + 4 Pi in the cytosol. MAR07908 (EC 6.3.2.17), encoded by FPGS.
- 10-formyl-THF-glu(5) + ATP + glutamate → 10-formyl-THF-glu(6) + ADP + H+ + Pi in the cytosol. MAR07910 (EC 6.3.2.17), encoded by FPGS.
- 10-formyl-THF-glu(6) + ATP + glutamate → 10-formyl-THF-glu(7) + ADP + H+ + Pi in the cytosol. MAR07912 (EC 6.3.2.17), encoded by FPGS.
- folate + NADPH ⇌ dihydrofolate + NADP+ in the cytosol. MAR04655 (EC 1.5.1.3), encoded by DHFR2 or DHFR. PMID 15153070, 16171773, 1631094, 4396284, 6882460, 962851.
- 4 ATP + dihydrofolate + 4 glutamate → 4 ADP + 4 H+ + pentaglutamyl-folate(DHF) + 4 Pi in the cytosol. MAR08105 (EC 6.3.2.17), encoded by FPGS.
- ATP + glutamate + pentaglutamyl-folate(DHF) → ADP + H+ + hexaglutamyl-folate(DHF) + Pi in the cytosol. MAR08106 (EC 6.3.2.17), encoded by FPGS.
- ATP + glutamate + hexaglutamyl-folate(DHF) → ADP + H+ + heptaglutamyl-folate(DHF) + Pi in the cytosol. MAR08107 (EC 6.3.2.17), encoded by FPGS.
- folate + NADPH → dihydrofolate + NADP+ in the mitochondria. MAR04656 (EC 1.5.1.3), encoded by DHFR2 or DHFR. PMID 15153070, 16171773, 1631094, 4396284, 6882460, 962851.
- dihydrofolate + H+ + NADPH ⇌ NADP+ + THF in the mitochondria. MAR04335 (EC 1.5.1.3), encoded by DHFR2 or DHFR. PMID 15153070, 16171773, 1631094, 6882460, 962851.
- glycine + NAD+ + THF → 5,10-methylene-THF + CO2 + H+ + NADH + NH3 in the mitochondria. MAR03923 (EC 1.8.1.4, 2.1.2.10), encoded by DLD and GCSH and AMT and GLDC. PMID 7916605.
- 5,10-methenyl-THF + NADH ⇌ 5,10-methylene-THF + NAD+ in the mitochondria. MAR04440 (EC 1.5.1.15), encoded by MTHFD2 or MTHFD2L. PMID 12024029, 1392622, 16171773, 3258307, 8218174.
- ATP + formate + THF → 10-formyl-THF + ADP + Pi in the mitochondria. MAR04340 (EC 3.5.4.9, 6.3.4.3), encoded by MTHFD2 or MTHFD1L or MTHFD2L. PMID 12024029, 16171773, 3053686.
- 10-formyl-THF + H+ ⇌ 5,10-methenyl-THF + H2O in the mitochondria. MAR04505 (EC 3.5.4.9), encoded by MTHFD2 or MTHFD1L or MTHFD2L. PMID 12937168, 16171773, 3053686.
- 5,10-methenyl-THF + NADPH → 5,10-methylene-THF + NADP+ in the mitochondria. MAR04444 (EC 1.5.1.5), encoded by MTHFD2 or MTHFD1 or MTHFD1L. PMID 12937168, 14597174, 15033905, 16171773, 23838, 3053686, 8218174. Closed in the default model.
- 5,10-methenyl-THF + H2O → 5-formyl-THF + H+ in the mitochondria. MAR04665 (EC 2.1.2.10), encoded by DLD and GCSH and AMT and GLDC. PMID 7916605.
- 5-formyl-THF + ATP → 5,10-methenyl-THF + ADP + Pi in the mitochondria. MAR04666 (EC 6.3.3.2), encoded by MTHFS. PMID 12207015, 12764149, 8522195.
- 10-formyl-THF + 4 ATP + 4 glutamate → 10-formyl-THF-glu(5) + 4 ADP + 4 H+ + 4 Pi in the mitochondria. MAR07909 (EC 6.3.2.17), encoded by FPGS.
- 10-formyl-THF-glu(5) + ATP + glutamate → 10-formyl-THF-glu(6) + ADP + H+ + Pi in the mitochondria. MAR07911 (EC 6.3.2.17), encoded by FPGS.
- 10-formyl-THF-glu(6) + ATP + glutamate → 10-formyl-THF-glu(7) + ADP + H+ + Pi in the mitochondria. MAR07913 (EC 6.3.2.17), encoded by FPGS.
- 4 ATP + 4 glutamate + THF → 4 ADP + 4 H+ + pentaglutamyl-folate(THF) + 4 Pi in the mitochondria. MAR08115 (EC 6.3.2.17), encoded by FPGS.
- ATP + glutamate + pentaglutamyl-folate(THF) → ADP + H+ + hexaglutamyl-folate(THF) + Pi in the mitochondria. MAR08116 (EC 6.3.2.17), encoded by FPGS.
- ATP + glutamate + hexaglutamyl-folate(THF) → ADP + H+ + heptaglutamyl-folate(THF) + Pi in the mitochondria. MAR08117 (EC 6.3.2.17), encoded by FPGS.
- 4 ATP + dihydrofolate + 4 glutamate → 4 ADP + 4 H+ + pentaglutamyl-folate(DHF) + 4 Pi in the mitochondria. MAR08112 (EC 6.3.2.17), encoded by FPGS.
- ATP + glutamate + pentaglutamyl-folate(DHF) → ADP + H+ + hexaglutamyl-folate(DHF) + Pi in the mitochondria. MAR08113 (EC 6.3.2.17), encoded by FPGS.
- ATP + glutamate + hexaglutamyl-folate(DHF) → ADP + H+ + heptaglutamyl-folate(DHF) + Pi in the mitochondria. MAR08114 (EC 6.3.2.17), encoded by FPGS.
- 5-formyl-THF + glutamate → H+ + THF + N-formyl-L-glutamate in the cytosol. MAR09726 (EC 2.1.2.5), encoded by FTCD. Closed in the default model.
- 10-formyl-THF-glu(7) + H2O → 10-formyl-THF-glu(6) + glutamate in the extracellular. MAR07922 (EC 3.4.19.9), encoded by GGH. Closed in the default model.
- 10-formyl-THF-glu(6) + H2O → 10-formyl-THF-glu(5) + glutamate in the extracellular. MAR07921 (EC 3.4.19.9), encoded by GGH. Closed in the default model.
- 10-formyl-THF-glu(5) + 4 H2O → 10-formyl-THF + 4 glutamate in the extracellular. MAR07920 (EC 3.4.19.9), encoded by GGH. Closed in the default model.
- 10-formyl-THF-glu(7) + H2O → 10-formyl-THF-glu(6) + glutamate in the lysosome. MAR07925 (EC 3.4.19.9), encoded by GGH.
- 10-formyl-THF-glu(6) + H2O → 10-formyl-THF-glu(5) + glutamate in the lysosome. MAR07919 (EC 3.4.19.9), encoded by GGH.
- 10-formyl-THF-glu(5) + 4 H2O → 10-formyl-THF + 4 glutamate in the lysosome. MAR07916 (EC 3.4.19.9), encoded by GGH.
- H2O + heptaglutamyl-folate(DHF) → glutamate + hexaglutamyl-folate(DHF) in the extracellular. MAR08139 (EC 3.4.19.9), encoded by GGH.
- H2O + hexaglutamyl-folate(DHF) → glutamate + pentaglutamyl-folate(DHF) in the extracellular. MAR08135 (EC 3.4.19.9), encoded by GGH. Closed in the default model.
- 4 H2O + pentaglutamyl-folate(DHF) → dihydrofolate + 4 glutamate in the extracellular. MAR08129 (EC 3.4.19.9), encoded by GGH.
- H2O + heptaglutamyl-folate(DHF) → glutamate + hexaglutamyl-folate(DHF) in the lysosome. MAR08140 (EC 3.4.19.9), encoded by GGH.
- H2O + hexaglutamyl-folate(DHF) → glutamate + pentaglutamyl-folate(DHF) in the lysosome. MAR08136 (EC 3.4.19.9), encoded by GGH.
- 4 H2O + pentaglutamyl-folate(DHF) → dihydrofolate + 4 glutamate in the lysosome. MAR08130 (EC 3.4.19.9), encoded by GGH.
- H2O + heptaglutamyl-folate(THF) → glutamate + hexaglutamyl-folate(THF) in the extracellular. MAR08141 (EC 3.4.19.9), encoded by GGH. Closed in the default model.
- H2O + hexaglutamyl-folate(THF) → glutamate + pentaglutamyl-folate(THF) in the extracellular. MAR08137 (EC 3.4.19.9), encoded by GGH. Closed in the default model.
- 4 H2O + pentaglutamyl-folate(THF) → 4 glutamate + THF in the extracellular. MAR08132 (EC 3.4.19.9), encoded by GGH. Closed in the default model.
- H2O + heptaglutamyl-folate(THF) → glutamate + hexaglutamyl-folate(THF) in the lysosome. MAR08142 (EC 3.4.19.9), encoded by GGH.
- H2O + hexaglutamyl-folate(THF) → glutamate + pentaglutamyl-folate(THF) in the lysosome. MAR08138 (EC 3.4.19.9), encoded by GGH.
- 4 H2O + pentaglutamyl-folate(THF) → 4 glutamate + THF in the lysosome. MAR08133 (EC 3.4.19.9), encoded by GGH.
- 5-formyl-THF + ATP → 5,10-methenyl-THF + ADP + Pi in the cytosol. MAR08143 (EC 6.3.3.2), encoded by MTHFS.
- formate + NAD+ → CO2 + NADH in the cytosol. MAR08758 (EC 1.5.1.6), encoded by ALDH1L2 or ALDH1L1. Closed in the default model.

Subsystem: Folate metabolism